One subsystem of AGORA2 Staphylococcus aureus A6224, a genome-scale metabolic model of Staphylococcus aureus A6224, version 2.01: 23 reactions and 14 genes.

reaction | equation | compartment | EC | gene rule | PMID
Carbamoyl-Phosphate Synthase (Glutamine-Hydrolysing) | 2 ATP + L-glutamine + H2O + Bicarbonate → 2 ADP + Carbamoyl phosphate + L-glutamate + 2 H+ + phosphate | cytosol | 6.3.5.5 | 553568.3.1791_1.peg or 553568.3.1792_4.peg | -
aspartate carbamoyltransferase | L-aspartate + Carbamoyl phosphate → N-Carbamoyl-L-aspartate + H+ + phosphate | cytosol | 2.1.3.2 | 553568.3.1794_5.peg | -
Dihydroorotase | (S)-dihydroorotate + H2O ⇌ N-Carbamoyl-L-aspartate + H+ | cytosol | 3.5.2.3 | 553568.3.1793_6.peg | -
CTP Synthase (Glutamine) | ATP + L-glutamine + H2O + UTP → ADP + CTP + L-glutamate + 2 H+ + phosphate | cytosol | 6.3.4.2 | 553568.3.2453_19.peg | -
dihydoorotic acid dehydrogenase (quinone8) | (S)-dihydroorotate + Ubiquinone-8 → Orotate + Ubiquinol-8 | cytosol | 1.3.5.2 | 553568.3.1316_12.peg | -
Orotidine-5-phosphate pyrophosphate phosphoribosyltransferase | Orotate + 5-Phospho-alpha-D-ribose 1-diphosphate → Orotidine 5-phosphate + Diphosphate | cytosol | 2.4.2.10 | 553568.3.1789_13.peg | -
Orotidine-5-Phosphate Decarboxylase | H+ + Orotidine 5-phosphate → CO2 + UMP | cytosol | 4.1.1.23 | 553568.3.1790_14.peg | -
dihydroorotic acid (menaquinone-8) | (S)-dihydroorotate + Menaquinone 8 → Menaquinol 8 + Orotate | cytosol | 1.3.5.2 | 553568.3.1316_12.peg | -
Uridine Kinase (ATP:Uridine) | ATP + Uridine → ADP + H+ + UMP | cytosol | 2.7.1.213, 2.7.1.48 | SAHG_RS10255 | -
cytidine kinase (dCTP:Cytidine) | Cytidine + dCTP → CMP + dCDP + H+ | cytosol | 2.7.1.48 | SAHG_RS10255 | -
cytidine kinase (dUTP:Cytidine) | Cytidine + dUTP → CMP + dUDP + H+ | cytosol | 2.7.1.48 | SAHG_RS10255 | -
cytidine kinase (dATP:Cytidine) | Cytidine + dATP → CMP + dADP + H+ | cytosol | 2.7.1.48 | SAHG_RS10255 | -
cytidine kinase (dGTP:Cytidine) | Cytidine + dGTP → CMP + dGDP + H+ | cytosol | 2.7.1.48 | SAHG_RS10255 | -
cytidine kinase (dTTP:Cytidine) | Cytidine + dTTP → CMP + dTDP + H+ | cytosol | 2.7.1.48 | SAHG_RS10255 | -
uridine kinase (GTP:Uridine) | GTP + Uridine → GDP + H+ + UMP | cytosol | 2.7.1.48 | SAHG_RS10255 | -
uridine kinase (ITP:Uridine) | ITP(3-) + Uridine → H+ + IDP(3-) + UMP | cytosol | 2.7.1.48 | SAHG_RS10255 | -
uridine kinase (UTP:Uridine) | Uridine + UTP → H+ + UDP + UMP | cytosol | 2.7.1.48 | SAHG_RS10255 | -
uridine kinase (dCTP:Uridine) | dCTP + Uridine → dCDP + H+ + UMP | cytosol | 2.7.1.48 | SAHG_RS10255 | -
uridine kinase (dUTP:Uridine) | dUTP + Uridine → dUDP + H+ + UMP | cytosol | 2.7.1.48 | SAHG_RS10255 | -
uridine kinase (dATP:Uridine) | dATP + Uridine → dADP + H+ + UMP | cytosol | 2.7.1.48 | SAHG_RS10255 | -
uridine kinase (dGTP:Uridine) | dGTP + Uridine → dGDP + H+ + UMP | cytosol | 2.7.1.48 | SAHG_RS10255 | -
uridine kinase (dTTP:Uridine) | dTTP + Uridine → dTDP + H+ + UMP | cytosol | 2.7.1.48 | SAHG_RS10255 | -
yUMP synthetase | alpha-D-Ribose 5-phosphate + uracil ⇌ H2O + Pseudouridine 5-phosphate | cytosol | 4.2.1.70 | (SAHG_RS13285 and SAHG_RS17185) or unknown genes and SAHG_RS13645 and SAHG_RS09685 and SAHG_RS07935 and unknown gene) | -

Genes: 553568.3.1794_5.peg, 553568.3.1791_1.peg, 553568.3.1792_4.peg, 553568.3.2453_19.peg, 553568.3.1316_12.peg, 553568.3.1793_6.peg, 553568.3.1790_14.peg, 553568.3.1789_13.peg, SAHG_RS10255, SAHG_RS13285, SAHG_RS17185, SAHG_RS13645, SAHG_RS09685, SAHG_RS07935

Subsystem: Pyrimidine synthesis